Biosynthesis of ansamycins - Actinoplanes sp. N902-109
KEGG pathway actn01051
Organism: Actinoplanes sp. N902-109 (Prokaryotes > Bacteria > Actinomycetota > Actinoplanes)
Genes are placed on KEGG's reference pathway by orthology. The organism may not use every step.
Class: Metabolism > Metabolism of terpenoids and polyketides

## Reactions
* UDP-glucose => UDP-3-ketoglucose. UDP-glucose + NAD+ <=> UDP-3-ketoglucose + NADH + H+ (R06594, EC 1.1.1.-). Catalysed by oxidoreductase: L083_2891, L083_5703.
* UDP-3-ketoglucose => UDP-kanosamine. UDP-3-ketoglucose + L-Glutamate <=> UDP-kanosamine + 2-Oxoglutarate (R06586, EC 2.6.1.-). Catalysed by 3-amino-5-hydroxybenzoate synthase: L083_5704, L083_2890.
* UDP-kanosamine <=> Kanosamine (R06587). Catalysed by AHBA synthesis associated protein: L083_2892, L083_5702.
* Kanosamine => Kanosamine 6-phosphate. ATP + Kanosamine <=> ADP + Kanosamine 6-phosphate (R06588, EC 2.7.1.179). Catalysed by kanosamine 6-kinase: L083_2901, L083_5701.
* Aminofructose 6-phosphate => Iminoerythrose 4-phosphate. Aminofructose 6-phosphate + D-Ribose 5-phosphate <=> Iminoerythrose 4-phosphate + Sedoheptulose 7-phosphate (R06590, EC 2.2.1.1). Catalysed by transketolase: tkt (L083_2168), L083_1492, L083_1493, L083_8097, L083_8098.
* AminoDAHP => AminoDHQ. AminoDAHP <=> AminoDHQ + Orthophosphate (R06592). Catalysed by 5-deoxy-5-amino-3-dehydroquinate synthase: aroB (L083_5706), L083_2893.
* AminoDHQ => 5-Amino-5-deoxy-3-dehydroshikimate. AminoDHQ <=> 5-Amino-5-deoxy-3-dehydroshikimate + H2O (R06593). Catalysed by 5-deoxy-5-amino-3-dehydroquinate dehydratase: L083_2889, L083_5697.
* 5-Amino-5-deoxy-3-dehydroshikimate => 3-Amino-5-hydroxybenzoate. 5-Amino-5-deoxy-3-dehydroshikimate <=> 3-Amino-5-hydroxybenzoate + H2O (R06595, EC 4.2.1.144). Catalysed by 3-amino-5-hydroxybenzoate synthase: L083_5704, L083_2890.

## Other genes on the map
* mhpA (L083_2888): FAD-binding monooxygenase [K16022]
* L083_5725: 3-(3-hydroxy-phenyl)propionate hydroxylase [K16022]
* L083_5716: putative amide synthase [K15466]
* L083_2899: N-acetyltransferase [K15466]
* L083_2498: 3-hydroxybutyryl-CoA dehydrogenase [K16024]
* L083_2499: hypothetical protein [K16025]
* L083_2500: methoxymalonate biosynthesis protein [K16026; EC 1.2.99.11]
* L083_2501: FkbH domain protein [K16027]
